De Novo Triacylglycerol Biosynthesis TG(14:0/24:0/20:2(11Z,14Z)) (SMP0159140, PW160809)

Organism: Bos taurus
Category: Metabolite Pathway / Metabolic
Propagated by homology from SMP0032519

Description
A triglyceride (TG, triacylglycerol, TAG, or triacylglyceride) is an ester derived from glycerol and three fatty acids. Triglycerides are the main constituents of body fat in humans and other animals, as well as vegetable fat. They are also present in the blood to enable the bidirectional transference of adipose fat and blood glucose from the liver, and are a major component of human skin oils. (Wikipedia) De novo biosynthesis of triglycerides is also known as the phosphatidic acid pathway, and it is mainly associated with the liver and adipose tissue. All membrane-localized enzymes are coloured dark green in the image. First, dihydroxyacetone phosphate (or glycerone phosphate) from glycolysis is used by the cytosolic enzyme glycerol-3-phosphate dehydrogenase [NAD(+)] to synthesize sn-glycerol 3-phosphate. Second, the mitochondrial outer membrane enzyme glycerol-3-phosphate acyltransferase esterifies an acyl-group to the sn-1 position of sn-glycerol 3-phosphate to form 1-acyl-sn-glycerol 3-phosphate (lysophosphatidic acid or LPA). The next three steps are localized to the endoplasmic reticulum membrane. The enzyme 1-acyl-sn-glycerol-3-phosphate acyltransferase converts LPA into phosphatidic acid (1,2-diacyl-sn-glycerol 3-phosphate) by esterifying an acyl-group to the sn-2 position of the glycerol backbone. Next, magnesium-dependent phosphatidate phosphatase catalyzes the conversion of phosphatidic acid into diacylglycerol. Last, the enzyme diacylglycerol O-acyltransferase synthesizes triacylglycerol from diacylglycerol and a fatty acyl-CoA.

Reactions among these elements
1. Dihydroxyacetone phosphate + NADH => Glycerol 3-phosphate + NAD; catalysed by Glycerol-3-phosphate dehydrogenase [NAD(+)], cytoplasmic (GPD1)
2. Tetradecanoyl-CoA  + Glycerol 3-phosphate => Coenzyme A + LysoPA(14:0/0:0); catalysed by Glycerol-3-phosphate acyltransferase (GNPAT), glycerol-3-phosphate acyltransferase
3. LysoPA(14:0/0:0) + Tetracosanoyl-CoA   => Coenzyme A + PA(14:0/24:0); catalysed by 1-Acyl-sn-glycerol-3-phosphate acyltransferase (AGPAT1)
4. PA(14:0/24:0) + Water => DG(14:0/24:0/0:0) + Phosphate; catalysed by Phosphatidate phosphatase
5. DG(14:0/24:0/0:0) + Eicosadienoyl-CoA => TG(14:0/24:0/20:2(11Z,14Z)) + Coenzyme A; catalysed by Diacylglycerol O-acyltransferase

Proteins
Glycerol-3-phosphate dehydrogenase [NAD(+)], cytoplasmic (GPD1, Q5EA88)

Metabolites
Coenzyme A; DG(14:0/24:0/0:0); Dihydroxyacetone phosphate; Eicosadienoyl-CoA; Glycerol 3-phosphate; Hydrogen Ion; LysoPA(14:0/0:0); NAD; NADH; PA(14:0/24:0); Phosphate; Tetracosanoyl-CoA  ; Tetradecanoyl-CoA ; TG(14:0/24:0/20:2(11Z,14Z)); Water

References
PMID 16305752, PMID 16276094, PMID 11860120, PMID 19393038, PMID 11827942, PMID 12077321